One carbon pool by folate in Limosilactobacillus fermentum
Subsystem of Lactobacillus fermentum strain VRI-003 (Tjmoutinho/Lactobacillus), a genome-scale metabolic model of Limosilactobacillus fermentum. It holds 9 reactions and 6 genes.
The model file names no subsystems; reactions are grouped by the subsystem or pathway that their identifiers have in BiGG, VMH, KEGG or MetaCyc, so a group may be only a fragment of its pathway.

1. 5,10-methylenetetrahydrofolate:NADP+ oxidoreductase (rxn00907_c), EC 1.5.1.5
   NADP + 5-10-Methylenetetrahydrofolate <-> NADPH + 5-10-Methenyltetrahydrofolate  (cytosol)
   Genes: 1613_._132_._peg_._1380 and 1613_._132_._peg_._1380

2. 5,10-Methenyltetrahydrofolate 5-hydrolase(decyclizing) (rxn01211_c), EC 3.5.4.9
   H2O + 5-10-Methenyltetrahydrofolate <-> H+ + 10-Formyltetrahydrofolate  (cytosol)
   Genes: 1613_._132_._peg_._117 or (1613_._132_._peg_._1380 and 1613_._132_._peg_._1380)

3. Formate:tetrahydrofolate ligase (ADP-forming) (rxn00690_c), EC 6.3.4.3
   ATP + Formate + Tetrahydrofolate <-> ADP + Phosphate + 10-Formyltetrahydrofolate  (cytosol)
   Genes: 1613_._132_._peg_._117

4. rxn03005 (rxn03005_c), EC 2.1.2.2
   2 H+ + Tetrahydrofolate + N-Formyl-GAR <-> H2O + 5-10-Methenyltetrahydrofolate + GAR  (cytosol)
   Genes: 1613_._132_._peg_._129

5. S-Aminomethyldihydrolipoylprotein:(6S)-tetrahydrofolate aminomethyltransferase (ammonia-forming) (rxn01652_c), EC 2.1.2.10
   H2O + 5-10-Methenyltetrahydrofolate <-> H+ + 5-Formyltetrahydrofolate  (cytosol)
   Genes: 1613_._132_._peg_._129

6. 5-Formyltetrahydrofolate:L-glutamate N-formiminotransferase (rxn02283_c), EC 2.1.2.5
   L-Glutamate + 5-Formyltetrahydrofolate <-> H+ + Tetrahydrofolate + N-Formyl-L-glutamate  (cytosol)
   Genes: 1613_._132_._peg_._1368

7. 5,6,7,8-Tetrahydrofolate:NADP+ oxidoreductase (rxn00686_c), EC 1.5.1.3
   NADP + Tetrahydrofolate <-> NADPH + H+ + Dihydrofolate  (cytosol)
   Genes: 1613_._132_._peg_._942

8. Dihydrofolate:NADP+ oxidoreductase (rxn01602_c), EC 1.5.1.3
   NADP + Dihydrofolate <-> NADPH + H+ + Folate  (cytosol)
   Genes: 1613_._132_._peg_._942

9. 5-Formyltetrahydrofolate cyclo-ligase (ADP-forming) (rxn01653_c), EC 6.3.3.2
   ATP + 5-Formyltetrahydrofolate -> ADP + Phosphate + 5-10-Methenyltetrahydrofolate  (cytosol)
   Genes: 1613_._132_._peg_._1399

Genes: 1613_._132_._peg_._1380, 1613_._132_._peg_._1368, 1613_._132_._peg_._117, 1613_._132_._peg_._1399, 1613_._132_._peg_._129, 1613_._132_._peg_._942